Alanine, aspartate and glutamate metabolism in Homo sapiens
Subsystem of blankName (saracardoso/Metabolic_Models), a genome-scale metabolic model of Homo sapiens. It holds 37 reactions and 37 genes.

1. MAR03822, EC 1.5.1.12
   1-pyrroline-5-carboxylate + 2 H2O + NAD+ -> glutamate + H+ + NADH  (mitochondria)
   Genes: ALDH4A1 Closed in the default model.

2. MAR03802, EC 1.4.1.3
   AKG + 2 H+ + NADH + NH3 <-> glutamate + H2O + NAD+  (mitochondria)
   Genes: GLUD1 or GLUD2
   Evidence: PMID 11254391, 3377777

3. MAR03804, EC 1.4.1.3
   AKG + 2 H+ + NADPH + NH3 <-> glutamate + H2O + NADP+  (mitochondria)
   Genes: GLUD1 or GLUD2
   Evidence: PMID 11254391, 3377777

4. MAR03827, EC 2.6.1.1
   AKG + aspartate <-> glutamate + OAA  (mitochondria)
   Genes: GOT2
   Evidence: PMID 3207426, 7499788, 7719646

5. MAR04693, EC 2.6.1.19
   4-aminobutyrate + AKG <-> glutamate + succinate semialdehyde  (mitochondria)
   Genes: ABAT

6. MAR04287, EC 1.2.1.16
   H2O + NADP+ + succinate semialdehyde -> 2 H+ + NADPH + succinate  (mitochondria)
   Genes: LDHA
   Evidence: PMID 4066712, 7814412

7. MAR04285, EC 1.2.1.24, 1.2.1.16
   H2O + NAD+ + succinate semialdehyde -> 2 H+ + NADH + succinate  (mitochondria)
   Genes: ALDH5A1 or KIAA0319
   Evidence: PMID 3190233, 656447, 7616245, 7814412 Closed in the default model.

8. Formation of 4-Hydroxy-Butyrate (MAR11565), EC 2.3.1.9
   H+ + NADH + succinate semialdehyde -> NAD+ + 4-Hydroxy-Butyrate  (mitochondria)
   Evidence: PMID 9553943, 3126356

9. MAR03862, EC 3.4.19.5
   asparagine + H2O -> aspartate + H+ + NH3  (mitochondria)
   Genes: ASRGL1 or ASPG Closed in the default model.

10. MAR08626
   acetyl-CoA + aspartate -> CoA + H+ + N-acetyl-L-aspartate  (mitochondria)
   Genes: ASPNAT Closed in the default model.

11. MAR03870, EC 1.8.1.7
   GSSG + H+ + NADPH -> 2 GSH + NADP+  (mitochondria)
   Genes: GSR
   Evidence: PMID 10708558, 10781871, 1154381, 12821209, 237922, 3003504, 31912, 4380255, 6170346, 8981046, 9621574 Closed in the default model.

12. MAR03873, EC 6.3.4.16
   2 ATP + CO2 + H2O + NH3 -> 2 ADP + carbamoyl-phosphate + 2 H+ + Pi  (mitochondria)
   Genes: CPS1
   Evidence: PMID 15897806, 175068, 2893372, 3886433, 4347313, 7248316 Closed in the default model.

13. MAR08654, EC 6.3.4.16
   2 ATP + HCO3- + NH3 -> 2 ADP + carbamoyl-phosphate + H+ + Pi  (mitochondria)
   Genes: CPS1 Closed in the default model.

14. MAR03892, EC 3.5.1.2, 3.5.1.38
   glutamine + H2O -> glutamate + H+ + NH3  (mitochondria)
   Genes: GLS
   Evidence: PMID 11015561, 11130979, 17267261, 6704422

15. MAR04118, EC 1.8.1.7
   GSSG + H+ + NADPH -> 2 GSH + NADP+  (cytosol)
   Genes: GSR
   Evidence: PMID 10708558, 10781871, 1154381, 12821209, 237922, 3003504, 31912, 4380255, 6170346, 8981046, 9621574 Closed in the default model.

16. MAR06969, EC 3.5.1.15
   H2O + N-acetyl-L-asparagine -> acetate + asparagine  (cytosol)
   Genes: ASPA or ACY3
   Evidence: PMID 10837925, 8252036 Closed in the default model.

17. MAR04172, EC 3.5.1.1, 3.5.1.38
   asparagine + H2O -> aspartate + H+ + NH3  (cytosol)
   Genes: ASRGL1 or ASPG
   Evidence: PMID 4311065, 4894450 Closed in the default model.

18. MAR03811, EC 6.3.4.5
   aspartate + ATP + citrulline -> AMP + argininosuccinate + H+ + PPi  (cytosol)
   Genes: ASS1
   Evidence: PMID 12055339, 518841, 6194510, 650761, 652976, 7776957 Closed in the default model.

19. MAR03813, EC 4.3.2.1
   arginine + fumarate <-> argininosuccinate  (cytosol)
   Genes: ASL or CRCP
   Evidence: PMID 11092456, 12055339

20. MAR03829, EC 2.6.1.1
   AKG + aspartate <-> glutamate + OAA  (cytosol)
   Genes: GOT1 or GOT1L1
   Evidence: PMID 3207426, 7499788, 7719646

21. MAR03890, EC 6.3.1.2
   ATP + glutamate + NH3 -> ADP + glutamine + Pi  (cytosol)
   Genes: GLUL or LGSN
   Evidence: PMID 11080211, 1356223, 14583610, 16213501, 7595668, 8838581, 9053810 Closed in the default model.

22. MAR09802, EC 3.5.1.2, 3.5.1.38
   glutamine + H2O -> glutamate + H+ + NH3  (cytosol)
   Genes: GLS2
   Evidence: PMID 11015561, 11130979, 17267261, 6704422 Closed in the default model.

23. MAR03899, EC 2.6.1.2
   AKG + alanine <-> glutamate + pyruvate  (cytosol)
   Genes: GPT
   Evidence: PMID 15663181, 2088925, 454616

24. MAR04690, EC 4.1.1.15
   glutamate + H+ -> 4-aminobutyrate + CO2  (cytosol)
   Genes: GAD1 or GAD2 Closed in the default model.

25. MAR06970, EC 2.6.1.2
   (S)-2-aminobutanoate + AKG <-> 2-oxobutyrate + glutamate  (cytosol)
   Genes: GPT
   Evidence: PMID 6820415

26. MAR04196, EC 2.6.1.15, 2.6.1.63
   glutamine + pyruvate -> 2-oxoglutaramate + alanine  (cytosol)
   Genes: KYAT1
   Evidence: PMID 12850267, 1296212, 3003500, 4762917, 4797019, 4822504, 5059882

27. MAR04114, EC 3.5.1.3
   2-oxoglutaramate + H2O -> AKG + H+ + NH3  (cytosol)
   Genes: NIT2
   Evidence: PMID 3003502, 319948, 4436326, 5114531, 894284

28. MAR07642
   D-alanine <-> alanine  (cytosol)
   Genes: PLPBP

29. MAR03903, EC 6.3.5.4
   aspartate + ATP + glutamine + H2O -> AMP + asparagine + glutamate + H+ + PPi  (cytosol)
   Genes: ASNS
   Evidence: PMID 4216348

30. MAR03831, EC 4.3.1.1
   aspartate -> fumarate + H+ + NH3  (cytosol)
   Genes: FH

31. MAR07641, EC 1.4.3.1
   D-aspartate + H2O + O2 -> H+ + H2O2 + NH3 + OAA  (peroxisome)
   Genes: DDO

32. MAR08628, EC 3.5.1.15
   H2O + N-acetyl-L-aspartate -> acetate + aspartate  (cytosol)
   Genes: ASPA or ACY3 Closed in the default model.

33. MAR03865, EC 2.6.1.1, 2.6.1.7
   3-sulfinoalanine + AKG + H+ -> 3-sulfinylpyruvic acid + glutamate  (mitochondria)
   Genes: GOT2

34. MAR04109, EC 2.6.1.2
   AKG + alanine -> glutamate + pyruvate  (mitochondria)
   Genes: GPT2
   Evidence: PMID 15663181, 2088925, 454616 Closed in the default model.

35. MAR04197, EC 2.6.1.15, 2.6.1.63
   glutamine + pyruvate -> 2-oxoglutaramate + alanine  (mitochondria)
   Genes: AADAT or KYAT3
   Evidence: PMID 12850267, 1296212, 3003500, 4762917, 4797019, 4822504, 5059882

36. MAR04115, EC 3.5.1.3
   2-oxoglutaramate + H2O -> AKG + H+ + NH3  (mitochondria)
   Genes: NIT2
   Evidence: PMID 3003502, 319948, 4436326, 5114531, 894284

37. MAR06780, EC 2.6.1.5, 2.6.1.57, 2.6.1.1
   AKG + tyrosine -> 4-hydroxyphenylpyruvate + glutamate  (mitochondria)
   Genes: GOT2 or TAT Closed in the default model.

Genes: GLUD1, GLUD2, ASS1, ASL, CRCP, ALDH4A1, GOT2, GOT1, GOT1L1, FH, ASRGL1, ASPG, GSR, CPS1, GLUL, LGSN, GLS, GLS2, GPT, ASNS, GPT2, NIT2, KYAT1, AADAT, KYAT3, LDHA, GAD1, GAD2, ABAT, TAT, ASPA, ACY3, DDO, PLPBP, ASPNAT, ALDH5A1, KIAA0319